Pyrimidine metabolism in an organism or community that the file does not name
Subsystem of model_r7 (LabFisUFV/lista-GEM), a genome-scale metabolic model of an organism or community that the file does not name. It holds 72 reactions and 25 genes.
The model file names no subsystems; reactions are grouped by the subsystem or pathway that their identifiers have in BiGG, VMH, KEGG or MetaCyc, so a group may be only a fragment of its pathway.

1. ATPase, cytosolic, EC 3.6.1.5, 3.6.3.6
   ATP [cytoplasm] + H2O [cytoplasm] => ADP [cytoplasm] + H+ [extracellular] + phosphate [cytoplasm]
   Genes: ODQ71294.1
   Note: Included by getModelFromHomology

2. carbamoyl-phosphate synthase (glutamine-hydrolysing), EC 2.1.3.2, 6.3.5.5
   2 ATP + bicarbonate + H2O + L-glutamine => 2 ADP + carbamoyl phosphate + 2 H+ + L-glutamate + phosphate  (cytoplasm)
   Genes: ODQ74168.1 or ODQ74195.1 or ODQ74932.1
   Note: Included by getModelFromHomology

3. aspartate carbamoyltransferase, EC 2.1.3.2, 6.3.5.5
   carbamoyl phosphate + L-aspartate => H+ + N-carbamoyl-L-aspartate + phosphate  (cytoplasm)
   Genes: ODQ74168.1 or ODQ74195.1 or ODQ74932.1
   Note: Included by getModelFromHomology

4. dihydroorotase, EC 3.5.2.3
   (S)-dihydroorotate + H2O <=> H+ + N-carbamoyl-L-aspartate  (cytoplasm)
   Genes: ODQ69534.1
   Note: Included by getModelFromHomology

5. cytidine kinase (GTP), EC 2.7.1.48
   cytidine + GTP => CMP + GDP + H+  (cytoplasm)
   Genes: ODQ72107.1 or ODQ72792.1
   Note: Included by getModelFromHomology

6. dCMP deaminase, EC 3.5.4.12
   dCMP + H+ + H2O <=> ammonium + dUMP  (cytoplasm)
   Genes: ODQ73161.1
   Note: Included by getModelFromHomology

7. thymidylate synthase, EC 2.1.1.45
   5,10-methylenetetrahydrofolate + dUMP => dihydrofolic acid + dTMP  (cytoplasm)
   Genes: ODQ74626.1
   Note: Included by getModelFromHomology

8. dTMP kinase, EC 2.7.4.9
   ATP + dTMP => ADP + dTDP  (cytoplasm)
   Genes: ODQ70768.1
   Note: Included by getModelFromHomology

9. dTTP:cytidine 5'-phosphotransferase, EC 2.7.1.48
   cytidine + dTTP <=> CMP + dTDP + H+  (cytoplasm)
   Genes: ODQ72107.1 or ODQ72792.1
   Note: Included by getModelFromHomology

10. dTTP:uridine 5'-phosphotransferase, EC 2.7.1.48
   dTTP + uridine <=> dTDP + H+ + UMP  (cytoplasm)
   Genes: ODQ72107.1 or ODQ72792.1
   Note: Included by getModelFromHomology

11. dTDP phosphohydrolase, EC 3.6.1.5
   dTDP + H2O => dTMP + H+ + phosphate  (cytoplasm)
   Genes: ODQ71294.1
   Note: Included by getModelFromHomology

12. nucleoside diphosphate kinase, EC 2.7.4.6
   ATP + dTDP => ADP + dTTP  (cytoplasm)
   Genes: ODQ72064.1
   Note: Identified by MENECO to produce biomass components

13. dTTP nucleotidohydrolase, EC 3.6.1.5
   dTTP + H2O => dTDP + H+ + phosphate  (cytoplasm)
   Genes: ODQ71294.1
   Note: Included by getModelFromHomology

14. UMP kinase, EC 2.7.4.14
   ATP + UMP => ADP + UDP  (cytoplasm)
   Genes: ODQ74429.1
   Note: Included by getModelFromHomology

15. UTP:uridine 5'-phosphotransferase, EC 2.7.1.48
   uridine + UTP <=> H+ + UDP + UMP  (cytoplasm)
   Genes: ODQ72107.1 or ODQ72792.1
   Note: Included by getModelFromHomology

16. ITP:uridine 5'-phosphotransferase, EC 2.7.1.48
   ITP + uridine <=> H+ + IDP + UMP  (cytoplasm)
   Genes: ODQ72107.1 or ODQ72792.1
   Note: Included by getModelFromHomology

17. nucleoside diphosphatase, EC 3.6.1.5
   H2O + IDP => H+ + IMP + phosphate  (cytoplasm)
   Genes: ODQ71294.1
   Note: Included by getModelFromHomology

18. ITP:cytidine 5'-phosphotransferase, EC 2.7.1.48
   cytidine + ITP <=> CMP + H+ + IDP  (cytoplasm)
   Genes: ODQ72107.1 or ODQ72792.1
   Note: Included by getModelFromHomology

19. nucleoside diphosphate kinase, EC 2.7.4.6
   ATP + IDP => ADP + ITP  (cytoplasm)
   Genes: ODQ72064.1
   Note: Identified by MENECO to produce biomass components

20. nucleoside triphosphatase, EC 3.6.1.5
   H2O + ITP => H+ + IDP + phosphate  (cytoplasm)
   Genes: ODQ71294.1
   Note: Included by getModelFromHomology

21. dATP:uridine 5'-phosphotransferase, EC 2.7.1.48
   dATP + uridine <=> dADP + H+ + UMP  (cytoplasm)
   Genes: ODQ72107.1 or ODQ72792.1
   Note: Included by getModelFromHomology

22. dATP:cytidine 5'-phosphotransferase, EC 2.7.1.48
   cytidine + dATP <=> CMP + dADP + H+  (cytoplasm)
   Genes: ODQ72107.1 or ODQ72792.1
   Note: Included by getModelFromHomology

23. nucleoside diphosphate kinase, EC 2.7.4.6
   ATP + dADP => ADP + dATP  (cytoplasm)
   Genes: ODQ72064.1
   Note: Identified by MENECO to produce biomass components

24. dGTP:uridine 5'-phosphotransferase, EC 2.7.1.48
   dGTP + uridine <=> dGDP + H+ + UMP  (cytoplasm)
   Genes: ODQ72107.1 or ODQ72792.1
   Note: Included by getModelFromHomology

25. dGTP:cytidine 5'-phosphotransferase, EC 2.7.1.48
   cytidine + dGTP <=> CMP + dGDP + H+  (cytoplasm)
   Genes: ODQ72107.1 or ODQ72792.1
   Note: Included by getModelFromHomology

26. nucleoside diphosphate kinase, EC 2.7.4.6
   ATP + dGDP => ADP + dGTP  (cytoplasm)
   Genes: ODQ72064.1
   Note: Identified by MENECO to produce biomass components

27. dCTP:uridine 5'-phosphotransferase, EC 2.7.1.48
   dCTP + uridine <=> dCDP + H+ + UMP  (cytoplasm)
   Genes: ODQ72107.1 or ODQ72792.1
   Note: Included by getModelFromHomology

28. dCTP:cytidine 5'-phosphotransferase, EC 2.7.1.48
   cytidine + dCTP <=> CMP + dCDP + H+  (cytoplasm)
   Genes: ODQ72107.1 or ODQ72792.1
   Note: Included by getModelFromHomology

29. nucleoside diphosphate kinase, EC 2.7.4.6
   ATP + dCDP => ADP + dCTP  (cytoplasm)
   Genes: ODQ72064.1
   Note: Identified by MENECO to produce biomass components

30. dCTP deaminase, EC 3.5.4.12
   dCTP + H+ + H2O => ammonium + dUTP  (cytoplasm)
   Genes: ODQ73161.1
   Note: Included by getModelFromHomology

31. dUTP diphosphatase, EC 3.6.1.23
   dUTP + H2O => diphosphate + dUMP + H+  (cytoplasm)
   Genes: ODQ71636.1
   Note: Included by getModelFromHomology

32. uridylate kinase (dUMP), EC 2.7.4.14
   ATP + dUMP => ADP + dUDP  (cytoplasm)
   Genes: ODQ74429.1
   Note: Included by getModelFromHomology

33. dUTP:uridine 5'-phosphotransferase, EC 2.7.1.48
   dUTP + uridine <=> dUDP + H+ + UMP  (cytoplasm)
   Genes: ODQ72107.1 or ODQ72792.1
   Note: Included by getModelFromHomology

34. dUTP:cytidine 5'-phosphotransferase, EC 2.7.1.48
   cytidine + dUTP <=> CMP + dUDP + H+  (cytoplasm)
   Genes: ODQ72107.1 or ODQ72792.1
   Note: Included by getModelFromHomology

35. nucleoside diphosphate kinase, EC 2.7.4.6
   ATP + dUDP <=> ADP + dUTP  (cytoplasm)
   Genes: ODQ72064.1
   Note: Identified by MENECO to produce biomass components

36. dihydoorotic acid dehydrogenase, EC 1.3.98.1
   (S)-dihydroorotate + fumarate => orotate + succinate  (cytoplasm)
   Genes: ODQ73779.1
   Note: Included by getModelFromHomology

37. orotate phosphoribosyltransferase, EC 2.4.2.10
   diphosphate + orotidine 5'-(dihydrogen phosphate) <=> orotate + PRPP  (cytoplasm)
   Genes: ODQ76683.1
   Note: Included by getModelFromHomology

38. uracil phosphoribosyltransferase, EC 2.4.2.9
   PRPP + uracil => diphosphate + UMP  (cytoplasm)
   Genes: ODQ72107.1 or ODQ72792.1
   Note: Included by getModelFromHomology

39. L-allo-threonine dehydrogenase, EC 1.1.1.381
   L-allothreonine + NADP(+) <=> H+ + L-2-amino-3-oxobutanoate + NADPH  (cytoplasm)
   Genes: ODQ75099.1
   Note: Included by getModelFromHomology

40. L-serine dehydrogenase, EC 1.1.1.381
   L-serine + NADP(+) => H+ + L-alpha-formylglycine + NADPH  (cytoplasm)
   Genes: ODQ75099.1
   Note: Included by getModelFromHomology

41. nucleoside diphosphatase, EC 3.6.1.5
   ADP + H2O => AMP + H+ + phosphate  (cytoplasm)
   Genes: ODQ71294.1
   Note: Included by getModelFromHomology

42. nucleoside diphosphatase, EC 3.6.1.5
   GDP + H2O => GMP + H+ + phosphate  (cytoplasm)
   Genes: ODQ71294.1
   Note: Included by getModelFromHomology

43. nucleoside diphosphatase, EC 3.6.1.5
   H2O + UDP => H+ + phosphate + UMP  (cytoplasm)
   Genes: ODQ71294.1
   Note: Included by getModelFromHomology

44. nucleoside triphosphatase, EC 3.6.1.5
   GTP + H2O => GDP + H+ + phosphate  (cytoplasm)
   Genes: ODQ69319.1 or ODQ71294.1 or ODQ71314.1 or ODQ74182.1 or ODQ76171.1
   Note: Included by getModelFromHomology

45. orotidine-5'-phosphate decarboxylase, EC 4.1.1.23
   H+ + orotidine 5'-(dihydrogen phosphate) => CO2 + UMP  (cytoplasm)
   Genes: ODQ72529.1
   Note: Included by getModelFromHomology

46. guanosine phosphorylase, EC 2.4.2.1
   guanosine + phosphate <=> alpha-D-ribose 1-phosphate(2-) + guanine  (cytoplasm)
   Genes: ODQ76334.1
   Note: Included by getModelFromHomology

47. inosine phosphorylase, EC 2.4.2.1
   inosine + phosphate <=> alpha-D-ribose 1-phosphate(2-) + hypoxanthine  (cytoplasm)
   Genes: ODQ76334.1
   Note: Included by getModelFromHomology

48. guanosine phosphorylase, EC 2.4.2.1
   guanosine + phosphate <=> alpha-D-ribose 1-phosphate(2-) + guanine  (mitochondrion)
   Genes: ODQ76334.1
   Note: Included by getModelFromHomology

49. ribonucleotide reductase, EC 1.17.4.1
   ADP + TRX1 => dADP + H2O + TRX1 disulphide  (cytoplasm)
   Genes: ODQ70734.1 or ODQ74377.1
   Note: Included by getModelFromHomology

50. ribonucleotide reductase, EC 1.17.4.1
   ADP + TRX1 => dADP + H2O + TRX1 disulphide  (nucleus)
   Genes: ODQ70734.1 or ODQ74377.1
   Note: Included by getModelFromHomology

51. ribonucleotide reductase, EC 1.17.4.1
   CDP + TRX1 => dCDP + H2O + TRX1 disulphide  (nucleus)
   Genes: ODQ70734.1 or ODQ74377.1
   Note: Included by getModelFromHomology

52. ribonucleotide reductase, EC 1.17.4.1
   GDP + TRX1 => dGDP + H2O + TRX1 disulphide  (cytoplasm)
   Genes: ODQ70734.1 or ODQ74377.1
   Note: Included by getModelFromHomology

53. ribonucleotide reductase, EC 1.17.4.1
   GDP + TRX1 => dGDP + H2O + TRX1 disulphide  (nucleus)
   Genes: ODQ70734.1 or ODQ74377.1
   Note: Included by getModelFromHomology

54. UMP kinase, EC 2.7.4.14
   ATP + UMP => ADP + UDP  (nucleus)
   Genes: ODQ74429.1
   Note: Included by getModelFromHomology

55. uridine kinase (ATP:uridine), EC 2.7.1.48
   ATP + uridine => ADP + H+ + UMP  (cytoplasm)
   Genes: ODQ72107.1 or ODQ72792.1
   Note: Included by getModelFromHomology

56. uridine kinase (GTP:uridine), EC 2.7.1.48
   GTP + uridine => GDP + H+ + UMP  (cytoplasm)
   Genes: ODQ72107.1 or ODQ72792.1
   Note: Included by getModelFromHomology

57. uridylate kinase (dUMP), EC 2.7.4.14
   ATP + dUMP => ADP + dUDP  (nucleus)
   Genes: ODQ74429.1
   Note: Included by getModelFromHomology

58. ribonucleotide reductase, EC 1.17.4.1
   UDP + TRX1 => TRX1-disulphide + dUDP + H2O  (cytoplasm)
   Genes: ODQ70734.1
   Note: Included by getModelFromHomology

59. ribonucleotide reductase, EC 1.17.4.1
   UDP [nucleus] + TRX1 [nucleus] => TRX1-disulphide [nucleus] + dUDP [nucleus] + H2O [cytoplasm]
   Genes: ODQ70734.1
   Note: Included by getModelFromHomology

60. ATP:cytidine 5'-phosphotransferase, EC 2.7.1.48
   ATP + cytidine <=> ADP + CMP + H+  (cytoplasm)
   Genes: ODQ72107.1 or ODQ72792.1
   Note: Included by getModelFromHomology

61. nucleoside diphosphate kinase, EC 2.7.4.6
   ATP + GDP => ADP + GTP  (cytoplasm)
   Genes: ODQ72064.1
   Note: Identified by MENECO to produce biomass components

62. nucleoside diphosphate kinase, EC 2.7.4.6
   ATP + dIDP <=> ADP + dITP  (cytoplasm)
   Genes: ODQ72064.1
   Note: Identified by MENECO to produce biomass components

63. nucleoside-diphosphate kinase (ATP:UDP), EC 2.7.4.6
   ATP + UDP => ADP + UTP  (cytoplasm)
   Genes: ODQ72064.1
   Note: Identified by MENECO to produce biomass components

64. CTP synthase (glutamine), EC 6.3.4.2
   ATP + H2O + L-glutamine + UTP => ADP + CTP + 2 H+ + L-glutamate + phosphate  (cytoplasm)
   Genes: ODQ75575.1
   Note: Included by getModelFromHomology

65. nucleoside triphosphatase, EC 3.6.1.5
   CTP + H2O => CDP + H+ + phosphate  (cytoplasm)
   Genes: ODQ71294.1
   Note: Included by getModelFromHomology

66. nucleoside diphosphatase, EC 3.6.1.5
   CDP + H2O => CMP + H+ + phosphate  (cytoplasm)
   Genes: ODQ71294.1
   Note: Included by getModelFromHomology

67. ribonucleotide reductase, EC 1.17.4.1
   CDP + TRX1 => dCDP + H2O + TRX1 disulphide  (cytoplasm)
   Genes: ODQ70734.1 or ODQ74377.1
   Note: Included by getModelFromHomology

68. nucleoside diphosphate kinase, EC 2.7.4.6
   ATP + CDP => ADP + CTP  (cytoplasm)
   Genes: ODQ72064.1
   Note: Identified by MENECO to produce biomass components

69. CTP synthase (NH3), EC 6.3.4.2
   ammonium + ATP + UTP => ADP + CTP + 2 H+ + phosphate  (cytoplasm)
   Genes: ODQ75575.1
   Note: Included by getModelFromHomology

70. nucleoside triphosphatase, EC 3.6.1.5
   H2O + UTP => H+ + phosphate + UDP  (cytoplasm)
   Genes: ODQ71294.1
   Note: Included by getModelFromHomology

71. UTP:cytidine 5'-phosphotransferase, EC 2.7.1.48
   cytidine + UTP <=> CMP + H+ + UDP  (cytoplasm)
   Genes: ODQ72107.1 or ODQ72792.1
   Note: Included by getModelFromHomology

72. Uridine triphosphate pyrophosphohydrolase, EC 3.6.1.19
   H2O + UTP => diphosphate + H+ + UMP  (cytoplasm)
   Genes: ODQ71636.1
   Note: Included by getModelFromHomology

Genes: ODQ74168.1, ODQ74195.1, ODQ74932.1, ODQ71294.1, ODQ75575.1, ODQ72107.1, ODQ72792.1, ODQ73161.1, ODQ69534.1, ODQ70768.1, ODQ71636.1, ODQ73779.1, ODQ75099.1, ODQ69319.1, ODQ71314.1, ODQ74182.1, ODQ76171.1, ODQ76683.1, ODQ72529.1, ODQ76334.1, ODQ70734.1, ODQ74377.1, ODQ74626.1, ODQ74429.1, ODQ72064.1